A KEGG organism pathway
Organism: Erythrobacter litoralis HTCC2594 (Prokaryotes > Bacteria > Alphaproteobacteria > Erythrobacter)
Genes are placed on KEGG's reference pathway by orthology. The organism may not use every step.

Genes
ELI_10590: endonuclease III [K10773; EC 3.2.2.-, 4.2.99.18]
ELI_11695: endonuclease III [K10773; EC 3.2.2.-, 4.2.99.18]
ELI_11700: endonuclease III family protein [K10773; EC 3.2.2.-, 4.2.99.18]
ELI_12155: uracil-DNA glycosylase [K03648; EC 3.2.2.27]
ELI_08580: hypothetical protein [K03575; EC 3.2.2.31]
ELI_10555: formamidopyrimidine-DNA glycosylase [K10563; EC 3.2.2.23, 4.2.99.18]
ELI_01720: putative DNA-3-methyladenine glycosidase ii protein [K01247; EC 3.2.2.21]
ELI_05385: Uracil-DNA glycosylase:Phage SPO1 DNA polymerase-related protein [K21929; EC 3.2.2.27]
ELI_06935: hypothetical protein [K21929; EC 3.2.2.27]
ELI_12950: hypothetical protein [K01142; EC 3.1.11.2]
ELI_11970: exonuclease III [K01142; EC 3.1.11.2]
ELI_14330: DNA polymerase I [K02335; EC 2.7.7.7]
ELI_05430: single-stranded DNA-specific exonuclease [K07462; EC 3.1.-.-]
ELI_07215: DNA ligase [K01972; EC 6.5.1.2]

Name of this pathway: Base excision repair - Erythrobacter litoralis HTCC2594
KEGG pathway eli03410
Class: Genetic Information Processing > Replication and repair

Base excision repair (BER) is the predominant DNA damage repair pathway for the processing of small base lesions, derived from oxidation and alkylation damages. BER is normally defined as DNA repair initiated by lesion-specific DNA glycosylases and completed by either of the two sub-pathways: short-patch BER where only one nucleotide is replaced and long-patch BER where 2-13 nucleotides are replaced. Each sub-pathway of BER relies on the formation of protein complexes that assemble at the site of the DNA lesion and facilitate repair in a coordinated fashion. This process of complex formation appears to provide an increase in specificity and efficiency to the BER pathway, thereby facilitating the maintenance of genome integrity by preventing the accumulation of highly toxic repair intermediates.
